Murein Recycling in an organism or community that the file does not name
Subsystem of bin12.fa_assembly.RAST.mdl (vicru93/Community-scale-metabolic-modelling-in-AD), a genome-scale metabolic model of an organism or community that the file does not name. It holds 7 reactions and 14 genes.
The model file names no subsystems; reactions are grouped by the subsystem or pathway that their identifiers have in BiGG, VMH, KEGG or MetaCyc, so a group may be only a fragment of its pathway.

reaction | equation | compartment | EC | gene rule | PMID
murein D,D-endopeptidase (murein4px4p) (periplasm) | H2O + two disacharide linked murein units, tetrapeptide corsslinked tetrapeptide (A2pm->D-ala) (middle of chain) <-> two linked disacharide tetrapeptide murein units (uncrosslinked, middle of chain) | cytosol | - | bin12.fa_assembly.RAST.CDS.2875_mRNA and bin12.fa_assembly.RAST.CDS.1909_mRNA and bin12.fa_assembly.RAST.CDS.1317 and bin12.fa_assembly.RAST.CDS.1311 and bin12.fa_assembly.RAST.CDS.1909 and bin12.fa_assembly.RAST.CDS.2875 and bin12.fa_assembly.RAST.CDS.1317_mRNA and bin12.fa_assembly.RAST.CDS.1311_mRNA | -
N-Acetyl-D-glucosamine(anhydrous)N-Acetylmuramyl-tripeptide amidase | H2O + N-Acetyl-D-glucosamine(anhydrous)N-Acetylmuramyl-tripeptide <-> L-alanine-D-glutamate-meso-2,6-diaminoheptanedioate + N-Acetyl-D-glucosamine(anhydrous)N-Acetylmuramic acid | cytosol | - | bin12.fa_assembly.RAST.CDS.1971 and bin12.fa_assembly.RAST.CDS.1971_mRNA | -
anhydrous-N-Acetylmuramyl-tripeptide amidase | H2O + 1,6-anhydrous-N-Acetylmuramyl-tripeptide <-> L-alanine-D-glutamate-meso-2,6-diaminoheptanedioate + 1,6-anhydrous-N-Acetylmuramate | cytosol | - | bin12.fa_assembly.RAST.CDS.1971 and bin12.fa_assembly.RAST.CDS.1971_mRNA | -
1,6-anhydrous-N-Acetylmuramate kinase | H2O + ATP + 1,6-anhydrous-N-Acetylmuramate -> ADP + MurNAc 6-phosphate | cytosol | - | (bin12.fa_assembly.RAST.CDS.2544 and bin12.fa_assembly.RAST.CDS.3537 and bin12.fa_assembly.RAST.CDS.2544_mRNA and bin12.fa_assembly.RAST.CDS.3537_mRNA) or (bin12.fa_assembly.RAST.CDS.2544 and bin12.fa_assembly.RAST.CDS.3537) | -
anhydrous-N-Acetylmuramyl-tetrapeptide amidase | H2O + 1,6-anhydrous-N-Acetylmuramyl-tetrapeptide <-> L-alanine-D-glutamate-meso-2,6-diaminoheptanedioate-D-alanine + 1,6-anhydrous-N-Acetylmuramate | cytosol | - | bin12.fa_assembly.RAST.CDS.1971 and bin12.fa_assembly.RAST.CDS.1971_mRNA | -
N-Acetyl-D-glucosamine(anhydrous)N-Acetylmuramyl-tetrapeptide amidase | H2O + N-Acetyl-D-glucosamine(anhydrous)N-Acetylmuramyl-tetrapeptide <-> L-alanine-D-glutamate-meso-2,6-diaminoheptanedioate-D-alanine + N-Acetyl-D-glucosamine(anhydrous)N-Acetylmuramic acid | cytosol | - | bin12.fa_assembly.RAST.CDS.1971 and bin12.fa_assembly.RAST.CDS.1971_mRNA | -
murein D,D-endopeptidase (murein4px4px4p) (periplasm) | H2O + three disacharide linked murein units (tetrapeptide crosslinked tetrapeptide (A2pm->D-ala) & tetrapeptide corsslinked tetrapeptide (A2pm->D-ala)) (middle of chain) <-> three disacharide linked murein units (tetrapeptide crosslinked tetrapeptide (A2pm->D-ala), one uncrosslinked tetrapaptide) (middle of chain) | cytosol | - | bin12.fa_assembly.RAST.CDS.2875_mRNA and bin12.fa_assembly.RAST.CDS.1909_mRNA and bin12.fa_assembly.RAST.CDS.1317 and bin12.fa_assembly.RAST.CDS.1311 and bin12.fa_assembly.RAST.CDS.1909 and bin12.fa_assembly.RAST.CDS.2875 and bin12.fa_assembly.RAST.CDS.1317_mRNA and bin12.fa_assembly.RAST.CDS.1311_mRNA | -

Genes: bin12.fa_assembly.RAST.CDS.2875_mRNA, bin12.fa_assembly.RAST.CDS.1909_mRNA, bin12.fa_assembly.RAST.CDS.1317, bin12.fa_assembly.RAST.CDS.1311, bin12.fa_assembly.RAST.CDS.1909, bin12.fa_assembly.RAST.CDS.2875, bin12.fa_assembly.RAST.CDS.1317_mRNA, bin12.fa_assembly.RAST.CDS.1311_mRNA, bin12.fa_assembly.RAST.CDS.2544, bin12.fa_assembly.RAST.CDS.3537, bin12.fa_assembly.RAST.CDS.2544_mRNA, bin12.fa_assembly.RAST.CDS.3537_mRNA, bin12.fa_assembly.RAST.CDS.1971, bin12.fa_assembly.RAST.CDS.1971_mRNA